One subsystem of Recon3D_Harvey_Used_in_Script_120502 (opencobra/COBRA.papers), a genome-scale metabolic model of Homo sapiens: 4 reactions and 5 genes.

reaction | equation | compartment | EC | gene rule | PMID
Heme Oxygenase 1 | 3 O2 + 5 H+ + 3 NADPH + Protoheme C34H30FeN4O4 => 3 H2O + 3 NADP+ + Biliverdin cytosol + Carbon monoxide + Fe2+ | cytosol | 1.14.99.3 | HMOX1 or HMOX2 | -
NAD (P)H Biliverdin Reductase | H+ + NADPH + Biliverdin cytosol => NADP+ + Bilirubin cytosol | cytosol | 1.3.1.24 | BLVRB or BLVRA | -
UDP-Glucuronosyltransferase 1-10 Precursor, Cytosol | Bilirubin cytosol + UDP-D-glucuronate <=> UDP C9H11N2O12P2 + Bilirubin monoglucuronide | cytosol | - | - | -
Bilirubin Di-Glucuronide Production | Bilirubin monoglucuronide + UDP-D-glucuronate => Bilirubin beta-diglucuronide + UDP C9H11N2O12P2 | endoplasmic reticulum | - | UGT1A8 | -

Genes: BLVRB, BLVRA, HMOX1, HMOX2, UGT1A8

Subsystem: Heme degradation